ceramide degradation by alpha-oxidation in Phenylobacterium zucineum
Subsystem of Phenylobacterium-zucineum (paromita98/RECONSTRUCTION-OF-GENOME-SCALE-METABOLIC-MODEL), a genome-scale metabolic model of Phenylobacterium zucineum. It holds 57 reactions and 9 genes.

1. 2,5-dioxopentanoate:NADP+ 5-oxidoreductase, EC 1.2.1.3, 1.1.1.70
   H2O + NADP + 2,5-Dioxopentanoate <=> 2 H+ + 2-Oxoglutarate + NADPH  (cytosol)
   Genes: NC_011144_1_1133377_1131989 or NC_011144_1_1842043_1843404 or NC_011144_1_2233759_2232326 or NC_011144_1_2827533_2826115 or NC_011144_1_3263137_3261725

2. Formyl-CoA hydrolase, EC 3.1.2.10
   H2O + Formyl-CoA => 2 H+ + CoA + Formate  (cytosol)

3. Acetaldehyde:NAD+ oxidoreductase, EC 1.2.1.3, 1.1.1.70
   H2O + NAD + Acetaldehyde => 2 H+ + NADH + Acetate  (cytosol)
   Genes: NC_011144_1_1133377_1131989 or NC_011144_1_1842034_1843413 or NC_011144_1_2233684_2232263 or NC_011144_1_2827533_2826115 or NC_011144_1_3263137_3261725

4. 3-aminopropanal:NAD+ oxidoreductase, EC 1.2.1.3, 1.1.1.70
   2 H+ + NADH + beta-Alanine <=> H2O + NAD + 3-Aminopropanal  (cytosol)
   Genes: NC_011144_1_1133377_1131989 or NC_011144_1_1842034_1843413 or NC_011144_1_2233684_2232263 or NC_011144_1_2827533_2826115 or NC_011144_1_3263137_3261725

5. Butanoate:CoA ligase (AMP-forming), EC 6.2.1.2, 6.2.1.3
   ATP + CoA + Butyrate => H+ + AMP + PPi + Butyryl-CoA  (cytosol)
   Genes: NC_011144_1_2306862_2308418 or NC_011144_1_2389180_2390715

6. Palmitate:CoA ligase (AMP-forming), EC 6.2.1.2, 6.2.1.3
   ATP + CoA + Palmitate => H+ + AMP + PPi + Palmitoyl-CoA  (cytosol)
   Genes: NC_011144_1_2306862_2308418 or NC_011144_1_2389180_2390715

7. D-Glyceraldehyde:NAD+ oxidoreductase, EC 1.2.1.3, 1.1.1.70
   H2O + NAD + D-Glyceraldehyde => 2 H+ + NADH + Glycerate  (cytosol)
   Genes: NC_011144_1_1133377_1131989 or NC_011144_1_1842043_1843404 or NC_011144_1_2233759_2232326 or NC_011144_1_2827533_2826115 or NC_011144_1_3263137_3261725

8. 4-Aminobutyraldehyde:NAD+ oxidoreductase, EC 1.2.1.3, 1.1.1.70
   H2O + NADP + 4-Aminobutanal => 2 H+ + NADPH + GABA  (cytosol)
   Genes: NC_011144_1_1133377_1131989 or NC_011144_1_1842043_1843404 or NC_011144_1_2233759_2232326 or NC_011144_1_2827533_2826115 or NC_011144_1_3263137_3261725

9. 4-aminobutanal:NAD+ 1-oxidoreductase, EC 1.2.1.3, 1.1.1.70
   H2O + NAD + 4-Aminobutanal => 2 H+ + NADH + GABA  (cytosol)
   Genes: NC_011144_1_1133377_1131989 or NC_011144_1_1842043_1843404 or NC_011144_1_2233759_2232326 or NC_011144_1_2827533_2826115 or NC_011144_1_3263137_3261725

10. Indole-3-acetaldehyde:NAD+ oxidoreductase, EC 1.2.1.3, 1.1.1.70
   H2O + NAD + Indoleacetaldehyde <=> 2 H+ + NADH + Indoleacetate  (cytosol)
   Genes: NC_011144_1_1133377_1131989 or NC_011144_1_1842043_1843404 or NC_011144_1_2233759_2232326 or NC_011144_1_2827533_2826115 or NC_011144_1_3263137_3261725

11. 2-Propyn-1-al:NAD+ oxidoreductase, EC 1.2.1.3, 1.1.1.70
   H2O + NAD + 2-Propyn-1-al <=> 2 H+ + NADH + Propynoate  (cytosol)
   Genes: NC_011144_1_1133377_1131989 or NC_011144_1_1842043_1843404 or NC_011144_1_2233759_2232326 or NC_011144_1_2827533_2826115 or NC_011144_1_3263137_3261725

12. D-Glucuronolactone:NAD+ oxidoreductase, EC 1.2.1.3, 1.1.1.70
   2 H2O + NAD + Glucurone => 3 H+ + NADH + D-Glucarate  (cytosol)
   Genes: NC_011144_1_1133377_1131989 or NC_011144_1_1842043_1843404 or NC_011144_1_2233759_2232326 or NC_011144_1_2827533_2826115 or NC_011144_1_3263137_3261725

13. 4-Trimethylammoniobutanal:NAD+ 1-oxidoreductase, EC 1.2.1.3, 1.1.1.70
   H2O + NAD + 4-Trimethylammoniobutanal <=> 2 H+ + NADH + gamma-butyrobetaine  (cytosol)
   Genes: NC_011144_1_1133377_1131989 or NC_011144_1_1842043_1843404 or NC_011144_1_2233759_2232326 or NC_011144_1_2827533_2826115 or NC_011144_1_3263137_3261725

14. 3,4-Dihydroxyphenylacetaldehyde:NAD+ oxidoreductase, EC 1.2.1.3, 1.1.1.70
   H2O + NAD + Protocatechuatealdehyde <=> 2 H+ + NADH + Homoprotocatechuate  (cytosol)
   Genes: NC_011144_1_1133377_1131989 or NC_011144_1_1842034_1843413 or NC_011144_1_2233684_2232263 or NC_011144_1_2827533_2826115 or NC_011144_1_3263137_3261725

15. (S)-Methylmalonate semialdehyde:NAD+ oxidoreductase, EC 1.2.1.3, 1.1.1.70
   H2O + NAD + 3-Oxo-2-methylpropanoate <=> 2 H+ + NADH + Methylmalonate  (cytosol)
   Genes: NC_011144_1_1133377_1131989 or NC_011144_1_1842043_1843404 or NC_011144_1_2233759_2232326 or NC_011144_1_2827533_2826115 or NC_011144_1_3263137_3261725

16. Imidazole acetaldehyde:NAD+ oxidoreductase, EC 1.2.1.3, 1.1.1.70
   H2O + NAD + Imidazole acetaldehyde <=> 2 H+ + NADH + 4-Imidazoleacetate  (cytosol)
   Genes: NC_011144_1_1133377_1131989 or NC_011144_1_1842043_1843404 or NC_011144_1_2233759_2232326 or NC_011144_1_2827533_2826115 or NC_011144_1_3263137_3261725

17. 3alpha,7alpha-Dihydroxy-5beta-cholestan-26-al:NAD+ oxidoreductase, EC 1.2.1.3, 1.1.1.70
   H2O + NAD + 3alpha,7alpha-Dihydroxy-5beta-cholestan-26-al <=> 2 H+ + NADH + 3alpha,7alpha-Dihydroxy-5beta-cholestanate  (cytosol)
   Genes: NC_011144_1_1133377_1131989 or NC_011144_1_1842043_1843404 or NC_011144_1_2233759_2232326 or NC_011144_1_2827533_2826115 or NC_011144_1_3263137_3261725

18. 3,4-Dihydroxymandelaldehyde:NAD+ oxidoreductase, EC 1.2.1.3, 1.1.1.70
   H2O + NAD + 3,4-Dihydroxymandelaldehyde <=> 2 H+ + NADH + Dihydroxymandelic acid  (cytosol)
   Genes: NC_011144_1_1133377_1131989 or NC_011144_1_1842034_1843413 or NC_011144_1_2233684_2232263 or NC_011144_1_2827533_2826115 or NC_011144_1_3263137_3261725

19. 3-Methoxy-4-hydroxyphenylglycolaldehyde:NAD+ oxidoreductase, EC 1.2.1.3, 1.1.1.70
   H2O + NAD + 3-Methoxy-4-hydroxyphenylglycolaldehyde <=> 2 H+ + NADH + Vanillylmandelic acid  (cytosol)
   Genes: NC_011144_1_1133377_1131989 or NC_011144_1_1842034_1843413 or NC_011144_1_2233684_2232263 or NC_011144_1_2827533_2826115 or NC_011144_1_3263137_3261725

20. 5-Hydroxyindoleacetaldehyde:NAD+ oxidoreductase, EC 1.2.1.3, 1.1.1.70
   H2O + NAD + 5-Hydroxyindoleacetaldehyde <=> 2 H+ + NADH + 5-Hydroxyindoleacetate  (cytosol)
   Genes: NC_011144_1_1133377_1131989 or NC_011144_1_1842043_1843404 or NC_011144_1_2233759_2232326 or NC_011144_1_2827533_2826115 or NC_011144_1_3263137_3261725

21. N4-Acetylaminobutanal:NAD+ oxidoreductase, EC 1.2.1.3, 1.1.1.70
   H2O + NAD + N4-Acetylaminobutanal <=> 2 H+ + NADH + 4-Acetamidobutanoate  (cytosol)
   Genes: NC_011144_1_1133377_1131989 or NC_011144_1_1842043_1843404 or NC_011144_1_2233759_2232326 or NC_011144_1_2827533_2826115 or NC_011144_1_3263137_3261725

22. Chloroacetaldehyde:NAD+ oxidoreductase, EC 1.2.1.3, 1.1.1.70
   H2O + NAD + 2-Chloroethanal <=> 2 H+ + NADH + Chloroacetic acid  (cytosol)
   Genes: NC_011144_1_1133377_1131989 or NC_011144_1_1842043_1843404 or NC_011144_1_2233759_2232326 or NC_011144_1_2827533_2826115 or NC_011144_1_3263137_3261725

23. Aldehyde:NAD+ oxidoreductase, EC 1.2.1.3, 1.1.1.70
   H2O + NAD + Perillaldehyde <=> 2 H+ + NADH + Perillic acid  (cytosol)
   Genes: NC_011144_1_1133377_1131989 or NC_011144_1_1842043_1843404 or NC_011144_1_2233759_2232326 or NC_011144_1_2827533_2826115 or NC_011144_1_3263137_3261725

24. FACOAL140(ISO), EC 6.2.1.2, 6.2.1.3
   ATP + CoA + fa1 => AMP + PPi + fa1coa  (cytosol)
   Genes: NC_011144_1_2306862_2308418 or NC_011144_1_2389180_2390715

25. FACOAL150(anteiso), EC 6.2.1.2, 6.2.1.3
   ATP + CoA + fa4 => AMP + PPi + fa4coa  (cytosol)
   Genes: NC_011144_1_2306862_2308418 or NC_011144_1_2389180_2390715

26. FACOAL150(ISO), EC 6.2.1.2, 6.2.1.3
   ATP + CoA + fa3 => AMP + PPi + fa3coa  (cytosol)
   Genes: NC_011144_1_2306862_2308418 or NC_011144_1_2389180_2390715

27. FACOAL160(ISO), EC 6.2.1.2, 6.2.1.3
   ATP + CoA + fa6 => AMP + PPi + fa6coa  (cytosol)
   Genes: NC_011144_1_2306862_2308418 or NC_011144_1_2389180_2390715

28. FACOAL170(anteiso), EC 6.2.1.2, 6.2.1.3
   ATP + CoA + fa12 => AMP + PPi + fa12coa  (cytosol)
   Genes: NC_011144_1_2306862_2308418 or NC_011144_1_2389180_2390715

29. FACOAL170(ISO), EC 6.2.1.2, 6.2.1.3
   ATP + CoA + fa11 => AMP + PPi + fa11coa  (cytosol)
   Genes: NC_011144_1_2306862_2308418 or NC_011144_1_2389180_2390715

30. acyl-coenzyme A ligase, EC 6.2.1.2, 6.2.1.3
   ATP + CoA + Myristic acid => H+ + AMP + PPi + Myristoyl-CoA  (cytosol)
   Genes: NC_011144_1_2306862_2308418 or NC_011144_1_2389180_2390715

31. fatty-acid-CoA ligase (decanoate transport via vectoral Co-A coupling), EC 6.2.1.2, 6.2.1.3
   ATP [cytosol] + CoA [cytosol] + H+ [extracellular space] + Decanoate [extracellular space] => 2 H+ [cytosol] + AMP [cytosol] + PPi [cytosol] + Decanoyl-CoA [cytosol]
   Genes: NC_011144_1_2306862_2308418 or NC_011144_1_2389180_2390715

32. fatty-acid-CoA ligase (dodecanoate transport via vectoral Co-A coupling), EC 6.2.1.2, 6.2.1.3
   ATP [cytosol] + CoA [cytosol] + H+ [extracellular space] + ddca [extracellular space] => 2 H+ [cytosol] + AMP [cytosol] + PPi [cytosol] + Lauroyl-CoA [cytosol]
   Genes: NC_011144_1_2306862_2308418 or NC_011144_1_2389180_2390715

33. fatty-acid-CoA ligase (tetradecanoate transport via vectoral Co-A coupling), EC 6.2.1.2, 6.2.1.3
   ATP [cytosol] + CoA [cytosol] + H+ [extracellular space] + Myristic acid [extracellular space] => 2 H+ [cytosol] + AMP [cytosol] + PPi [cytosol] + Myristoyl-CoA [cytosol]
   Genes: NC_011144_1_2306862_2308418 or NC_011144_1_2389180_2390715

34. fatty-acid-CoA ligase (tetradecenoate transport via vectoral Co-A coupling), EC 6.2.1.2, 6.2.1.3
   ATP [cytosol] + CoA [cytosol] + H+ [extracellular space] + tetradecenoate [extracellular space] => H+ [cytosol] + AMP [cytosol] + PPi [cytosol] + Tetradecenoyl-CoA [cytosol]
   Genes: NC_011144_1_2306862_2308418 or NC_011144_1_2389180_2390715

35. fatty-acid-CoA ligase (hexadecanoate transport via vectoral Co-A coupling), EC 6.2.1.2, 6.2.1.3
   ATP [cytosol] + CoA [cytosol] + H+ [extracellular space] + Palmitate [extracellular space] => 2 H+ [cytosol] + AMP [cytosol] + PPi [cytosol] + Palmitoyl-CoA [cytosol]
   Genes: NC_011144_1_2306862_2308418 or NC_011144_1_2389180_2390715

36. fatty-acid-CoA ligase (hexadecenoate transport via vectoral Co-A coupling), EC 6.2.1.2, 6.2.1.3
   ATP [cytosol] + CoA [cytosol] + H+ [extracellular space] + hexadecenoate [extracellular space] => H+ [cytosol] + AMP [cytosol] + PPi [cytosol] + Hexadecenoyl-CoA [cytosol]
   Genes: NC_011144_1_2306862_2308418 or NC_011144_1_2389180_2390715

37. fatty-acid-CoA ligase (octadecanoate transport via vectoral Co-A coupling), EC 6.2.1.2, 6.2.1.3
   ATP [cytosol] + CoA [cytosol] + H+ [extracellular space] + ocdca [extracellular space] => 2 H+ [cytosol] + AMP [cytosol] + PPi [cytosol] + strcoa [cytosol]
   Genes: NC_011144_1_2306862_2308418 or NC_011144_1_2389180_2390715

38. fatty-acid-CoA ligase (octadecenoate transport via vectoral Co-A coupling), EC 6.2.1.2, 6.2.1.3
   ATP [cytosol] + CoA [cytosol] + H+ [extracellular space] + octadecenoate [extracellular space] => H+ [cytosol] + AMP [cytosol] + PPi [cytosol] + Octadecenoyl-CoA [cytosol]
   Genes: NC_011144_1_2306862_2308418 or NC_011144_1_2389180_2390715

39. fatty-acid-CoA ligase (hexanoate transport via vectoral Co-A coupling), EC 6.2.1.2, 6.2.1.3
   ATP [cytosol] + CoA [cytosol] + H+ [extracellular space] + Hexanoate [extracellular space] => 2 H+ [cytosol] + AMP [cytosol] + PPi [cytosol] + Hexanoyl-CoA [cytosol]
   Genes: NC_011144_1_2306862_2308418 or NC_011144_1_2389180_2390715

40. fatty-acid-CoA ligase (octanoate transport via vectoral Co-A coupling), EC 6.2.1.2, 6.2.1.3
   ATP [cytosol] + CoA [cytosol] + H+ [extracellular space] + octanoate [extracellular space] => 2 H+ [cytosol] + AMP [cytosol] + PPi [cytosol] + Octanoyl-CoA [cytosol]
   Genes: NC_011144_1_2306862_2308418 or NC_011144_1_2389180_2390715

41. fatty-acid--CoA ligase (octadecynoate), EC 6.2.1.2, 6.2.1.3
   ATP + CoA + octadecynoate => AMP + PPi + Octadecynoyl-CoA  (cytosol)
   Genes: NC_011144_1_2306862_2308418 or NC_011144_1_2389180_2390715

42. acyl-coenzyme A ligase, EC 6.2.1.2, 6.2.1.3
   ATP + CoA + ocdca => H+ + AMP + PPi + strcoa  (cytosol)
   Genes: NC_011144_1_2306862_2308418 or NC_011144_1_2389180_2390715

43. acyl-coenzyme A ligase, EC 6.2.1.2, 6.2.1.3
   ATP + CoA + ddca => H+ + AMP + PPi + Lauroyl-CoA  (cytosol)
   Genes: NC_011144_1_2306862_2308418 or NC_011144_1_2389180_2390715

44. fatty-acid--CoA ligase (decanoate), peroxisomal, EC 6.2.1.2, 6.2.1.3
   ATP + CoA + Decanoate => H+ + AMP + PPi + Decanoyl-CoA  (cytosol)
   Genes: NC_011144_1_2306862_2308418 or NC_011144_1_2389180_2390715

45. 1-octanal dehydrogenase (NAD+), EC 1.2.1.3, 1.1.1.70
   H2O + NAD + octanal <=> 2 H+ + NADH + octanoate  (cytosol)
   Genes: NC_011144_1_1133377_1131989 or NC_011144_1_1842043_1843404 or NC_011144_1_2233759_2232326 or NC_011144_1_2827533_2826115 or NC_011144_1_3263137_3261725

46. octanoyl-CoA ligase, EC 6.2.1.2, 6.2.1.3
   ATP + CoA + octanoate => H+ + AMP + PPi + Octanoyl-CoA  (cytosol)
   Genes: NC_011144_1_2306862_2308418 or NC_011144_1_2389180_2390715

47. fatty aldehyde dehydrogenase, EC 1.2.1.3, 1.1.1.70
   H2O + NAD + 1-Octanal <=> 2 H+ + NADH + octanoate  (cytosol)
   Genes: NC_011144_1_1133377_1131989 or NC_011144_1_1842043_1843404 or NC_011144_1_2233759_2232326 or NC_011144_1_2827533_2826115 or NC_011144_1_3263137_3261725

48. fatty-acid--CoA ligase (Iso-C16:1), EC 6.2.1.2, 6.2.1.3
   ATP + CoA + Fatty acid (Iso-C16:1) <=> H+ + AMP + PPi + Iso-C16:1 CoA  (cytosol)
   Genes: NC_011144_1_2306862_2308418 or NC_011144_1_2389180_2390715

49. fatty-acid--CoA ligase (anteiso-C17:1), EC 6.2.1.2, 6.2.1.3
   ATP + CoA + Fatty acid (Anteiso-C17:1) <=> H+ + AMP + PPi + Anteiso-C17:1 CoA  (cytosol)
   Genes: NC_011144_1_2306862_2308418 or NC_011144_1_2389180_2390715

50. fatty-acid--CoA ligase (Iso-C17:1), EC 6.2.1.2, 6.2.1.3
   ATP + CoA + Fatty acid (Iso-C17:1) <=> H+ + AMP + PPi + Iso-C17:1 CoA  (cytosol)
   Genes: NC_011144_1_2306862_2308418 or NC_011144_1_2389180_2390715

51. fatty-acid--CoA ligase (Iso-C14:0), EC 6.2.1.2, 6.2.1.3
   ATP + CoA + fa1 => AMP + PPi + Iso-C14:0 CoA  (cytosol)
   Genes: NC_011144_1_2306862_2308418 or NC_011144_1_2389180_2390715

52. fatty-acid--CoA ligase (anteiso-C15:0), EC 6.2.1.2, 6.2.1.3
   ATP + CoA + fa4 => AMP + PPi + Anteiso-C15:0 CoA  (cytosol)
   Genes: NC_011144_1_2306862_2308418 or NC_011144_1_2389180_2390715

53. fatty-acid--CoA ligase (Iso-C15:0), EC 6.2.1.2, 6.2.1.3
   ATP + CoA + fa3 => AMP + PPi + Iso-C15:0 CoA  (cytosol)
   Genes: NC_011144_1_2306862_2308418 or NC_011144_1_2389180_2390715

54. fatty-acid--CoA ligase (Iso-C16:0), EC 6.2.1.2, 6.2.1.3
   ATP + CoA + fa6 => AMP + PPi + Iso-C16:0 CoA  (cytosol)
   Genes: NC_011144_1_2306862_2308418 or NC_011144_1_2389180_2390715

55. fatty-acid--CoA ligase (Iso-C17:0), EC 6.2.1.2, 6.2.1.3
   ATP + CoA + fa11 => AMP + PPi + Iso-C17:0 CoA  (cytosol)
   Genes: NC_011144_1_2306862_2308418 or NC_011144_1_2389180_2390715

56. acyl coa transferase (c18:1(c9)), EC 6.2.1.2, 6.2.1.3
   ATP + CoA + Oleate => H+ + AMP + PPi + cis-octadec-9-enoyl-coa  (cytosol)
   Genes: NC_011144_1_2306862_2308418 or NC_011144_1_2389180_2390715

57. 3-Butyn-1-al:NAD+ oxidoreductase, EC 1.2.1.3, 1.1.1.70
   H2O + NAD + 3-Butyn-1-al <=> 2 H+ + NADH + 3-Butynoate  (cytosol)
   Genes: NC_011144_1_1133377_1131989 or NC_011144_1_1842043_1843404 or NC_011144_1_2233759_2232326 or NC_011144_1_2827533_2826115 or NC_011144_1_3263137_3261725